AGORA2 Bacillus cereus BAG6X1 2: Glutamate metabolism
Organism: Bacillus cereus BAG6X1 2
16 reactions and 28 genes.

1. 1-pyrroline-5-carboxylate dehydrogenase, EC 1.5.1.12
   1-Pyrroline-5-carboxylate + 2 Water + Nicotinamide adenine dinucleotide => L-glutamate + proton + Nicotinamide adenine dinucleotide - reduced  (cytosol)
   Genes: IEQ_RS01230
   MetaNetX MNXR69619

2. ATP:L-glutamate 1-phosphotransferase
   ATP + L-glutamate + proton <=> ADP + L-Glutamyl 1-phosphate  (cytosol)
   Genes: IEQ_RS23410 or WP_002124084.1

3. Glutamine Synthetase, EC 6.3.1.2
   ATP + L-glutamate + Ammonium => ADP + L-glutamine + proton + hydrogenphosphate  (cytosol)
   Genes: 1053195.3.3177_18.peg
   Rhea 16172; KEGG R00253; MetaNetX MNXR100024

4. L-Glutamine:D-glutamyl-peptide 5-glutamyltransferase
   D-Glutamyl-peptide + L-glutamine <=> 5-L-Glutamyl-D-glutamyl-peptide + Ammonium  (cytosol)
   Genes: WP_002122005.1 or IEQ_RS16810

5. glutaminase, EC 1.4.1.13, 1.4.7.1, 3.5.1.2, 3.5.1.38, 4.3.3.6, 6.3.4.2, 6.3.5.2, 6.3.5.4, 6.3.5.5
   L-glutamine + Water => L-glutamate + Ammonium  (cytosol)
   Genes: 1053195.3.361.peg
   Rhea 15892; KEGG R00256; MetaNetX MNXR100030

6. Glutamate Decarboxylase, EC 4.1.1.15
   L-glutamate + proton => 4-Aminobutanoate + Carbon dioxide  (cytosol)
   Genes: WP_002122003.1 or IEQ_RS16805 or WP_002124502.1
   Rhea 17788; KEGG R00261; MetaNetX MNXR95942

7. 4-aminobutyrate transaminase, EC 2.6.1.19
   4-Aminobutanoate + 2-Oxoglutarate => L-glutamate + Succinic semialdehyde  (cytosol)
   Genes: IEQ_RS03875 or IEQ_RS01305

8. glutamate dehydrogenase (NAD), EC 1.4.1.4
   L-glutamate + Water + Nicotinamide adenine dinucleotide => 2-Oxoglutarate + proton + Nicotinamide adenine dinucleotide - reduced + Ammonium  (cytosol)
   Genes: 1053195.3.1292_6.peg
   MetaNetX MNXR82979

9. D-alanine transaminase, EC 2.6.1.21
   2-Oxoglutarate + D-alanine <=> D-Glutamate + Pyruvate  (cytosol)
   Genes: (IEQ_RS09690 or IEQ_RS22930) or (WP_002119018.1 or WP_002123929.1)
   MetaNetX MNXR629

10. D-Glutamate hydro-lyase (cyclizing)
   D-Glutamate <=> 5-Oxo-D-proline + Water  (cytosol)
   Genes: WP_002122762.1 or IEQ_RS19105

11. D-Glutamate(D-aspartate):oxygen oxidoreductase (deaminating)
   D-Glutamate + Water + O2 => 2-Oxoglutarate + Hydrogen peroxide + Ammonium  (cytosol)
   Genes: WP_002120002.1

12. glutamate dehydrogenase (NADP), EC 1.4.1.4
   L-glutamate + Water + Nicotinamide adenine dinucleotide phosphate <=> 2-Oxoglutarate + proton + Nicotinamide adenine dinucleotide phosphate - reduced + Ammonium  (cytosol)
   Genes: 1053195.3.1292_2.peg
   MetaNetX MNXR82980

13. L-Glutamate:NADP+ oxidoreductase (transaminating), EC 1.4.1.13
   2 L-glutamate + Nicotinamide adenine dinucleotide phosphate <=> 2-Oxoglutarate + L-glutamine + proton + Nicotinamide adenine dinucleotide phosphate - reduced  (cytosol)
   Genes: unknown gene and (IEQ_RS05210 or IEQ_RS02050 or IEQ_RS11700)
   MetaNetX MNXR31609

14. glutamate synthase (NADH2), EC 1.4.1.13
   2-Oxoglutarate + L-glutamine + proton + Nicotinamide adenine dinucleotide - reduced => 2 L-glutamate + Nicotinamide adenine dinucleotide  (cytosol)
   Genes: 1053195.3.392_1.peg
   MetaNetX MNXR31608

15. glutamate racemase, EC 5.1.1.3
   D-Glutamate <=> L-glutamate  (cytosol)
   Genes: 1053195.3.3956.peg or 1053195.3.5133.peg or 1053195.3.679.peg
   MetaNetX MNXR31606

16. 1-pyrroline-5-carboxylate dehydrogenase, EC 1.5.1.12
   L-Glutamate 5-semialdehyde + Water + Nicotinamide adenine dinucleotide => L-glutamate + 2 proton + Nicotinamide adenine dinucleotide - reduced  (cytosol)
   Genes: IEQ_RS01230
   MetaNetX MNXR32297

Genes: IEQ_RS03875, IEQ_RS01305, IEQ_RS09690, IEQ_RS22930, WP_002119018.1, WP_002123929.1, IEQ_RS23410, WP_002124084.1, 1053195.3.3177_18.peg, WP_002122003.1, IEQ_RS16805, WP_002124502.1, 1053195.3.1292_6.peg, 1053195.3.1292_2.peg, WP_002122005.1, IEQ_RS16810, WP_002122762.1, IEQ_RS19105, 1053195.3.361.peg, WP_002120002.1, IEQ_RS05210, IEQ_RS02050, IEQ_RS11700, 1053195.3.3956.peg, 1053195.3.5133.peg, 1053195.3.679.peg, 1053195.3.392_1.peg, IEQ_RS01230